acMicro-4_SEED_model (celawson87/reverseEcology): Pyrimidine metabolism
Organism: an organism or community that the file does not name
29 reactions and 25 genes.
The model file names no subsystems; reactions are grouped by the subsystem or pathway that their identifiers have in BiGG, VMH, KEGG or MetaCyc, so a group may be only a fragment of its pathway.

1. ATP:nucleoside-diphosphate phosphatransferase (rxn00117_c0), EC 2.7.4.6
   ATP + UDP ⇌ UTP + ADP  (cytosol_0)
   Genes: kb|g.261684.CDS.123

2. UTP:ammonia ligase(ADP-forming) (rxn00410_c0), EC 6.3.4.2
   ATP + NH3 + UTP ⇌ 2 H+ + Phosphate + ADP + CTP  (cytosol_0)
   Genes: kb|g.261684.CDS.223

3. ATP:nucleoside-diphosphate phosphatransferase (rxn00409_c0), EC 2.7.4.6
   ATP + CDP ⇌ ADP + CTP  (cytosol_0)
   Genes: kb|g.261684.CDS.123

4. UTP:ammonia ligase(ADP-forming) (rxn00412_c0), EC 6.3.4.2
   ATP + H2O + UTP + L-Glutamine → 2 H+ + Phosphate + L-Glutamate + ADP + CTP  (cytosol_0)
   Genes: kb|g.261684.CDS.223

5. ATP:thymidine 5'-phosphotransferase (rxn01143_c0), EC 2.7.1.21
   ATP + Thymidine ⇌ dTMP + ADP  (cytosol_0)
   Genes: kb|g.261684.CDS.985

6. ATP:dTMP phosphotransferase (rxn01513_c0), EC 2.7.4.9
   ATP + dTMP ⇌ dTDP + ADP  (cytosol_0)
   Genes: kb|g.261684.CDS.999 or kb|g.261684.CDS.566

7. ATP:nucleoside-diphosphate phosphatransferase (rxn01512_c0), EC 2.7.4.6
   ATP + dTDP ⇌ TTP + ADP  (cytosol_0)
   Genes: kb|g.261684.CDS.123

8. Cytidine aminohydrolase (rxn01368_c0), EC 3.5.4.5
   Cytidine + H+ + H2O → Uridine + NH3  (cytosol_0)
   Genes: kb|g.261684.CDS.588

9. Uridine:orthophosphate ribosyltransferase (rxn01366_c0), EC 2.4.2.2
   Uridine + H+ + Phosphate ⇌ Ribose 1-phosphate + Uracil  (cytosol_0)
   Genes: kb|g.261684.CDS.1110

10. UMP:pyrophosphate phosphoribosyltransferase (rxn00711_c0), EC 2.4.2.9
   Uracil + PRPP → UMP + PPi  (cytosol_0)
   Genes: (kb|g.261684.CDS.892 or kb|g.261684.CDS.390) and kb|g.261684.CDS.390

11. Uracil hydro-lyase (adding D-ribose 5-phosphate) (rxn00776_c0), EC 4.2.1.70
   Uracil + ribose-5-phosphate → H2O + Pseudouridine 5'-phosphate  (cytosol_0)
   Genes: (kb|g.261684.CDS.947 and kb|g.261684.CDS.170) or unknown genes and kb|g.261684.CDS.285 and unknown gene and kb|g.261684.CDS.229)

12. deoxyuridine:orthophosphate 2-deoxy-D-ribosyltransferase (rxn01799_c0), EC 2.4.2.4
   Deoxyuridine + H+ + Phosphate ⇌ Uracil + deoxyribose-1-phosphate  (cytosol_0)
   Genes: kb|g.261684.CDS.591

13. ATP:CMP phosphotransferase (rxn01219_c0), EC 2.7.4.14
   ATP + dCMP ⇌ dCDP + ADP  (cytosol_0)
   Genes: kb|g.261684.CDS.231

14. ATP:nucleoside-diphosphate phosphatransferase (rxn01673_c0), EC 2.7.4.6
   ATP + dCDP ⇌ dCTP + ADP  (cytosol_0)
   Genes: kb|g.261684.CDS.123

15. (S)-Dihydroorotate:oxygen oxidoreductase (rxn01360_c0), EC 1.3.99.11
   S-Dihydroorotate + O2 → Orotate + H2O2  (cytosol_0)
   Genes: kb|g.261684.CDS.292

16. Orotidine-5'-phosphate:pyrophosphate phosphoribosyltransferase (rxn01362_c0), EC 2.4.2.10
   Orotate + PRPP → PPi + Orotidylic acid  (cytosol_0)
   Genes: kb|g.261684.CDS.814

17. Orotidine-5'-phosphate carboxy-lyase (rxn00710_c0), EC 4.1.1.23
   H+ + Orotidylic acid → UMP + CO2  (cytosol_0)
   Genes: kb|g.261684.CDS.384

18. ATP:CMP phosphotransferase (rxn00364_c0), EC 2.7.4.14
   ATP + CMP ⇌ CDP + ADP  (cytosol_0)
   Genes: kb|g.261684.CDS.231

19. 2'-Deoxycytidine diphosphate:oxidized-thioredoxin 2'-oxidoreductase (rxn06076_c0), EC 1.17.4.1
   CDP + trdrd → trdox + H2O + dCDP  (cytosol_0)
   Genes: kb|g.261684.CDS.564

20. TRDR (rxn05289_c0), EC 1.8.1.9
   trdox + H+ + NADPH ⇌ NADP + trdrd  (cytosol_0)
   Genes: kb|g.261684.CDS.766

21. 2'-Deoxyuridine 5'-diphosphate:oxidized-thioredoxin (rxn06075_c0), EC 1.17.4.1
   UDP + trdrd → trdox + H2O + dUDP  (cytosol_0)
   Genes: kb|g.261684.CDS.564

22. ATP:nucleoside-diphosphate phosphatransferase (rxn01678_c0), EC 2.7.4.6
   ATP + dUDP ⇌ dUTP + ADP  (cytosol_0)
   Genes: kb|g.261684.CDS.123

23. dUTP nucleotidohydrolase (rxn01519_c0), EC 3.6.1.23
   dUTP + H2O → PPi + dUMP  (cytosol_0)
   Genes: kb|g.261684.CDS.488

24. ATP:deoxyuridine 5'-phosphotransferase (rxn01518_c0), EC 2.7.1.21
   Deoxyuridine + ATP ⇌ dUMP + ADP  (cytosol_0)
   Genes: kb|g.261684.CDS.985

25. (S)-Dihydroorotate amidohydrolase (rxn01465_c0), EC 3.5.2.3
   H2O + S-Dihydroorotate ⇌ H+ + N-Carbamoyl-L-aspartate  (cytosol_0)
   Genes: kb|g.261684.CDS.388

26. Deoxycytidine aminohydrolase (rxn01800_c0), EC 3.5.4.5
   H+ + H2O + Deoxycytidine → Deoxyuridine + NH3  (cytosol_0)
   Genes: kb|g.261684.CDS.588

27. Carbon-dioxide:L-glutamine amido-ligase (ADP-forming, (rxn00414_c0), EC 6.3.5.5
   2 ATP + H2O + L-Glutamine + H2CO3 → H+ + Phosphate + Carbamoylphosphate + L-Glutamate + 2 ADP  (cytosol_0)
   Genes: kb|g.261684.CDS.386 and kb|g.261684.CDS.385

28. Carbamoyl-phosphate:L-aspartate carbamoyltransferase (rxn01018_c0), EC 2.1.3.2
   L-Aspartate + Carbamoylphosphate → 2 H+ + Phosphate + N-Carbamoyl-L-aspartate  (cytosol_0)
   Genes: kb|g.261684.CDS.389

29. ITP:cytidine 5'-phosphotransferase (rxn00707_c0), EC 2.7.1.48
   Cytidine + ITP ⇌ IDP + CMP  (cytosol_0)
   Genes: kb|g.261684.CDS.231

Genes: kb|g.261684.CDS.123, kb|g.261684.CDS.389, kb|g.261684.CDS.985, kb|g.261684.CDS.384, kb|g.261684.CDS.488, kb|g.261684.CDS.588, kb|g.261684.CDS.231, kb|g.261684.CDS.223, kb|g.261684.CDS.892, kb|g.261684.CDS.390, kb|g.261684.CDS.947, kb|g.261684.CDS.170, kb|g.261684.CDS.285, kb|g.261684.CDS.229, kb|g.261684.CDS.292, kb|g.261684.CDS.999, kb|g.261684.CDS.566, kb|g.261684.CDS.388, kb|g.261684.CDS.564, kb|g.261684.CDS.386, kb|g.261684.CDS.385, kb|g.261684.CDS.1110, kb|g.261684.CDS.766, kb|g.261684.CDS.814, kb|g.261684.CDS.591